AGORA2 Escherichia coli 2861200: Squalene and cholesterol synthesis
Organism: Escherichia coli 2861200
4 reactions and 8 genes.

1. Diphosphomevalonate Decarboxylase, Cytosol
   (R)-5-Diphosphomevalonate + ATP -> ADP + CO2 + Isopentenyl diphosphate + phosphate  (cytosol)
   Genes: WP_000137657.1

2. Isopentenyl-Diphosphate D-Isomerase, EC 5.3.3.2
   Isopentenyl diphosphate <-> Dimethylallyl diphosphate  (cytosol)
   Genes: WP_001192790.1 or EC2861200_RS17405

3. (2E,6E)-farnesyl-diphosphate diphosphate-lyase(alpha-farnesene-forming)
   Farnesyl diphosphate <-> alpha-Farnesene + Diphosphate  (cytosol)
   Genes: WP_001410642.1 or EC2861200_RS14030

4. Mevalonate Kinase (ATP) Cytosol
   ATP + (R)-mevalonate -> (R)-5-phosphonatomevalonate(3-) + ADP + H+  (cytosol)
   Genes: EC2861200_RS27190 or WP_001408458.1 or EC2861200_RS00340